A KEGG organism pathway
Organism: Yersinia enterocolitica (type O:5) YE53/03 (Prokaryotes > Bacteria > Enterobacteria > Yersinia)
Derived from the reference map by orthology, which does not show that the pathway is active here.

Genes
* htpG (YE5303_35531): heat shock protein HtpG [K04079]
* tRNA-Met (YE5303_tRNA0015): tRNA-Met [K14230]
* tRNA-Met (YE5303_tRNA0018): tRNA-Met [K14230]
* tRNA-Met (YE5303_tRNA0019): tRNA-Met [K14230]
* tRNA-Met (YE5303_tRNA0020): tRNA-Met [K14230]
* tRNA-Met (YE5303_tRNA0054): tRNA-Met [K14230]
* tRNA-Met (YE5303_tRNA0058): tRNA-Met [K14230]
* tRNA-Met (YE5303_tRNA0069): tRNA-Met [K14230]
* dnaK (YE5303_27271): chaperone protein DnaK [K04043]
* crpA (YE5303_29791): 60 kDa chaperonin [K04077; EC 5.6.1.7]

Name of this pathway: Integrated stress response (ISR) signaling pathway - Yersinia enterocolitica (type O:5) YE53/03
KEGG pathway yee04156
Class: Cellular Processes > Cell growth and death
